AGORA2 Campylobacter jejuni subsp jejuni 1798: Lipopolysaccharide biosynthesis
Organism: Campylobacter jejuni subsp jejuni 1798
30 reactions and 20 genes.

1. 3-deoxy-D-manno-octulosonic-acid 8-phosphate synthease, reversible (KDOPSr), EC 2.5.1.55
   D-Arabinose 5-phosphate + H2O + Phosphoenolpyruvate ⇌ 3-Deoxy-D-manno-octulosonate 8-phosphate + phosphate  (cytosol)
   Genes: CJE75_RS06480

2. 3-deoxy-manno-octulosonate-8-phosphatase (KDOPP), EC 3.1.3.45
   H2O + 3-Deoxy-D-manno-octulosonate 8-phosphate → 3-Deoxy-D-manno-2-octulosonate + phosphate  (cytosol)
   Genes: CJE75_RS03830 or WP_002855194.1

3. 3-deoxy-manno-octulosonate cytidylyltransferase (KDOCT2), EC 2.7.7.38
   CTP + 3-Deoxy-D-manno-2-octulosonate → CMP-3-deoxy-D-manno-octulosonate + Diphosphate  (cytosol)
   Genes: (CJE75_RS01310 or WP_032602232.1) or (CJE75_RS02495 or WP_002856027.1)

4. 3-deoxy-D-manno-octulosonic acid transferase (CDOSKT), EC 2.4.99.13
   CMP-3-deoxy-D-manno-octulosonate + KDO-lipid IV(A) ⇌ CMP + H+ + KDO(2)-lipid IV(A)  (cytosol)

5. Endotoxin Synthesis (lauroyl transferase) (EDTXS1), EC 2.3.1.-
   Dodecanoyl-ACP (n-C12:0ACP) + KDO(2)-lipid IV(A) → acyl carrier protein + KDO(2)-lipid IV(A) with laurate  (cytosol)
   Genes: CJE75_RS02145

6. Endotoxin Synthesis (myristoyl transferase) (EDTXS2), EC 2.3.1.-
   KDO(2)-lipid IV(A) with laurate + Myristoyl-ACP (n-C14:0ACP) → acyl carrier protein + KDO(2)-lipid (A)  (cytosol)

7. heptosyltransferase I (LPS core synthesis) (HEPT1), EC 2.4.1.-
   ADP-L-glycero-D-manno-heptose + KDO(2)-lipid (A) → ADP + H+ + heptosyl-kdo2-lipidA  (cytosol)
   Genes: CJE75_RS02140 or WP_002893766.1

8. heptosyltransferase II (LPS core synthesis) (HEPT2), EC 2.4.1.-
   ADP-L-glycero-D-manno-heptose + heptosyl-kdo2-lipidA → ADP + H+ + heptosyl-heptosyl-kdo2-lipidA  (cytosol)
   Genes: CJE75_RS04115

9. LPS heptose kinase I (LPS core synthesis) (HEPK1), EC 2.7.1.166
   ATP + heptosyl-heptosyl-kdo2-lipidA → ADP + H+ + phospho-heptosyl-heptosyl-kdo2-lipidA  (cytosol)

10. heptosyltransferase III (LPS core synthesis) (HEPT3), EC 2.4.1.-
   ADP-L-glycero-D-manno-heptose + phospho-heptosyl-heptosyl-kdo2-lipidA → ADP + H+ + heptosyl-phospho-heptosyl-heptosyl-kdo2-lipidA  (cytosol)

11. LPS heptose kinase II (LPS core synthesis) (HEPK2), EC 2.7.1.167
   ATP + heptosyl-phospho-heptosyl-heptosyl-kdo2-lipidA → ADP + H+ + phospho-heptosyl-phospho-heptosyl-heptosyl-kdo2-lipidA  (cytosol)

12. 3-deoxy-D-manno-octulosonic acid transferase III (LPS core biosynthesis) (MOAT3C), EC 2.4.99.12
   CMP-3-deoxy-D-manno-octulosonate + phospho-heptosyl-phospho-heptosyl-heptosyl-kdo2-lipidA → CMP + H+ + kdo-phospho-heptosyl-phospho-heptosyl-heptosyl-kdo2-lipidA  (cytosol)

13. rhamnosyltransferase I (LPS core biosynthesis) (RHAT1), EC 2.4.1.-
   dTDP-L-rhamnose + kdo-phospho-heptosyl-phospho-heptosyl-heptosyl-kdo2-lipidA → dTDP + H+ + inner core oligosaccharide lipid A (E coli)  (cytosol)

14. glucosyltransferase I (LPS core synthesis) (GLCTR1), EC 2.4.1.-
   inner core oligosaccharide lipid A (E coli) + UDPglucose → glucosyl-inner core oligosaccharide lipid A + H+ + UDP  (cytosol)

15. galactosyltransferase I (LPS core synthesis) (GALT1), EC 2.4.1.-
   glucosyl-inner core oligosaccharide lipid A + UDPglucose → galactosyl-glucosyl-inner core oligosaccharide lipid A + H+ + UDP  (cytosol)

16. glucosyltransferase II (LPS core synthesis) (GLCTR2), EC 2.4.1.-
   galactosyl-glucosyl-inner core oligosaccharide lipid A + UDPglucose → glucosyl-galactosyl-glucosyl-inner core oligosaccharide lipid A + H+ + UDP  (cytosol)

17. glucosyltransferase III (LPS core synthesis) (GLCTR3), EC 2.4.1.-
   glucosyl-galactosyl-glucosyl-inner core oligosaccharide lipid A + UDPglucose → glucosyl-glucosyl-galactosyl-glucosyl-inner core oligosaccharide lipid A + H+ + UDP  (cytosol)

18. heptosyltransferase IV (LPS core synthesis) (HEPT4), EC 2.4.1.56
   ADP-L-glycero-D-manno-heptose + glucosyl-glucosyl-galactosyl-glucosyl-inner core oligosaccharide lipid A → ADP + core oligosaccharide lipid A + H+  (cytosol)

19. 3-deoxy-D-manno-octulosonic acid transferase (MOAT), EC 2.4.99.12
   CMP-3-deoxy-D-manno-octulosonate + 2,3,23-Tetrakis(beta-hydroxymyristoyl)-D-glucosaminyl-1,6-beta-D-glucosamine 1,4-bisphosphate → CMP + H+ + KDO-lipid IV(A)  (cytosol)

20. sedoheptulose 7-phosphate isomerase (reversible) (S7PIr), EC 5.3.1.-
   Sedoheptulose 7-phosphate ⇌ D-Glycero-D-manno-heptose 7-phosphate  (cytosol)

21. D-glycero-D-manno-heptose 7-phosphate kinase (GMHEPK), EC 2.7.1.167, 2.7.7.70
   ATP + D-Glycero-D-manno-heptose 7-phosphate → ADP + D-Glycero-D-manno-heptose 1,7-bisphosphate + H+  (cytosol)

22. D-glycero-D-manno-heptose 1,7-bisphosphate phosphatase (GMHEPPA), EC 3.1.3.82, 3.1.3.83
   D-Glycero-D-manno-heptose 1,7-bisphosphate + H2O → D-Glycero-D-manno-heptose 1-phosphate + phosphate  (cytosol)
   Genes: CJE75_RS04135

23. D-glycero-D-manno-hepose 1-phosphate adenyltransferase (GMHEPAT), EC 2.7.1.167, 2.7.7.70
   ATP + D-Glycero-D-manno-heptose 1-phosphate + H+ → ADP-D-glycero-D-manno-heptose + Diphosphate  (cytosol)

24. ADP-D-glycero-D-manno-heptose epimerase (AGMHE), EC 5.1.3.20
   ADP-D-glycero-D-manno-heptose → ADP-L-glycero-D-manno-heptose  (cytosol)
   Genes: CJE75_RS04130

25. dTDP-4-dehydrorhamnose reductase, reversible (TDPDRRr), EC 1.1.1.133
   dTDP-4-dehydro-6-deoxy-L-mannose(2-) + H+ + NADPH ⇌ dTDP-L-rhamnose + NADP+  (cytosol)

26. UDP-3-O-acetylglucosamine deacetylase (UHGADA), EC 3.5.1.108
   H2O + UDP-3-O-(3-hydroxytetradecanoyl)-N-acetylglucosamine → Acetate + UDP-3-O-(3-hydroxytetradecanoyl)-D-glucosamine  (cytosol)
   Genes: CJE75_RS07100 or WP_002851689.1

27. UDP-3-O-(3-hydroxymyristoyl)glucosamine acyltransferase (U23GAAT), EC 2.3.1.191
   (R)-3-Hydroxytetradecanoyl-[acyl-carrier protein] + UDP-3-O-(3-hydroxytetradecanoyl)-D-glucosamine → acyl carrier protein + H+ + UDP-2,3-bis(3-hydroxytetradecanoyl)glucosamine  (cytosol)
   Genes: CJE75_RS06085

28. Lipid A disaccaride synthase (LPADSS), EC 2.4.1.182
   2,3-Bis(3-hydroxytetradecanoyl)-beta-D-glucosaminyl 1-phosphate + UDP-2,3-bis(3-hydroxytetradecanoyl)glucosamine → H+ + Lipid A Disaccharide + UDP  (cytosol)
   Genes: WP_002886086.1 or CJE75_RS03100

29. Tetraacyldisaccharide 4kinase (TDSK), EC 2.7.1.130
   ATP + Lipid A Disaccharide → ADP + H+ + 2,3,23-Tetrakis(beta-hydroxymyristoyl)-D-glucosaminyl-1,6-beta-D-glucosamine 1,4-bisphosphate  (cytosol)
   Genes: WP_002894838.1 or CJE75_RS01300

30. UDP-sugar hydrolase (USHD), EC 3.6.1.45
   H2O + UDP-2,3-bis(3-hydroxytetradecanoyl)glucosamine → 2 H+ + 2,3-Bis(3-hydroxytetradecanoyl)-beta-D-glucosaminyl 1-phosphate + UMP  (cytosol)

Genes: CJE75_RS04130, CJE75_RS02145, CJE75_RS04135, CJE75_RS02140, WP_002893766.1, CJE75_RS04115, CJE75_RS01310, WP_032602232.1, CJE75_RS02495, WP_002856027.1, CJE75_RS03830, WP_002855194.1, CJE75_RS06480, WP_002886086.1, CJE75_RS03100, WP_002894838.1, CJE75_RS01300, CJE75_RS06085, CJE75_RS07100, WP_002851689.1